# Novobiocin biosynthesis - Brucella pinnipedialis 6/566
KEGG pathway bpv00401
Organism: Brucella pinnipedialis 6/566 (Prokaryotes > Bacteria > Alphaproteobacteria > Brucella)
Genes are placed on KEGG's reference pathway by orthology. The organism may not use every step.
Class: Metabolism > Biosynthesis of other secondary metabolites

Reactions:
L-Tyrosine <=> 3-(4-Hydroxyphenyl)pyruvate. L-Tyrosine + 2-Oxoglutarate <=> 3-(4-Hydroxyphenyl)pyruvate + L-Glutamate (R00734, EC 2.6.1.1, 2.6.1.9). Catalysed by aspartate aminotransferase: DK65_1987; histidinol-phosphate aminotransferase: hisC (DK65_1543), DK65_723.
Prephenate => 3-(4-Hydroxyphenyl)pyruvate. Prephenate + NAD+ <=> 3-(4-Hydroxyphenyl)pyruvate + CO2 + NADH + H+ (R01728, EC 1.3.1.12). Catalysed by cyclohexadieny/prephenate dehydrogenase: DK65_1542.
